Alternate Carbon and Nitrogen source, Amines and Polyamines Metabolism in an organism or community that the file does not name
Subsystem of ZS_bin_16_pep (JianfengLiu1/Biohydrogen_GEMs_iMeta), a genome-scale metabolic model of an organism or community that the file does not name. It holds 5 reactions and 1 gene.
The model file names no subsystems; reactions are grouped by the subsystem or pathway that their identifiers have in BiGG, VMH, KEGG or MetaCyc, so a group may be only a fragment of its pathway.

1. Carnitine 3 dehydrogenase (CRNDH)
   L-Carnitine + NAD+ → 3 dehydrocarnitine + H+ + NADH  (cytosol)

2. 3 oxoacid CoA transferase  Succinyl CoA dehydrocarnitine (OCOAT4)
   3 dehydrocarnitine + Succinyl-CoA → 3 dehydrocarnitine coenzyme A + Succinate  (cytosol)

3. Glycine betaine CoA C acetyltransferase (GLYBACT1r)
   CoA + 3 dehydrocarnitine coenzyme A ⇌ Acetyl-CoA + Glycine betaine coenzyme A  (cytosol)

4. Glycine betaine CoA thioesterase (GLYBCOAT)
   Glycine betaine coenzyme A + H2O → CoA + Glycine betaine + H+  (cytosol)

5. Putrescine Transaminase  pyruvate (PTRCTA2)
   Putrescine + Pyruvate → 4-Aminobutanal + L-Alanine  (cytosol)
   Genes: ZS_bin_16_GM000875